AGORA2 Escherichia coli P0304777 8: Glutathione metabolism
Organism: Escherichia coli P0304777 8
8 reactions and 13 genes.

1. (5-Glutamyl)-peptide:amino-acid 5-glutamyltransferase, EC 2.3.2.2
   L-3-Cyanoalanine + L-glutamate + H+ <=> gamma-Glutamyl-beta-cyanoalanine + H2O  (cytosol)
   Genes: ECP03047778_RS17900

2. (5-Glutamyl)-peptide:amino-acid 5-glutamyltransferase, EC 2.3.2.2
   L-3-Cyanoalanine + L-glutamate + 2 H+ => gamma-Glutamyl-3-aminopropiononitrile + CO2 + H2O  (cytosol)
   Genes: ECP03047778_RS17900

3. Alanyl Aminopeptidase (Cys-Gly), EC 3.4.11.1, 3.4.11.2, 3.4.11.23, 3.4.13.-, 3.4.13.18
   L-cysteinylglycine + H2O => L-cysteine + Glycine  (cytosol)
   Genes: ECP03047778_RS00830 or ECP03047778_RS22525 or ECP03047778_RS12365 or ECP03047778_RS04820 or ECP03047778_RS01220 or ECP03047778_RS04250 or ECP03047778_RS13050 or (ECP03047778_RS04250 or ECP03047778_RS22975)

4. Gamma-Glutamylcysteine Synthetase, EC 6.3.2.2
   ATP + L-cysteine + L-glutamate => ADP + gamma-L-Glutamyl-L-cysteine + H+ + phosphate  (cytosol)
   Genes: ECP03047778_RS13920

5. Glutathione Synthetase, EC 6.3.2.3
   ATP + gamma-L-Glutamyl-L-cysteine + Glycine => ADP + Reduced glutathione + H+ + phosphate  (cytosol)
   Genes: ECP03047778_RS15425

6. Glutathione Peroxidase, EC 1.11.1.9
   2 Reduced glutathione + Hydrogen peroxide => Oxidized glutathione + 2 H2O  (cytosol)
   Genes: ECP03047778_RS08910

7. glutathione disulfide reductase, EC 1.8.1.7
   2 Reduced glutathione + NADP+ <=> Oxidized glutathione + H+ + NADPH  (cytosol)
   Genes: ECP03047778_RS18245

8. Gamma-glutamyltransferase, EC 2.3.2.2
   L-cysteinylglycine + L-glutamate => Reduced glutathione + H2O  (cytosol)
   Genes: ECP03047778_RS17900